# Cardiolipin Biosynthesis CL(15:0/a-15:0/19:0/21:0) (SMP0222394, PW224087)

Organism: Homo sapiens
Category: Metabolite Pathway / Metabolic

## Summary
Cardiolipin (CL) is an important component of the inner mitochondrial membrane where it constitutes about 20% of the total lipid composition. It is essential for the optimal function of numerous enzymes that are involved in mitochondrial energy metabolism (Wikipedia). Cardiolipin biosynthesis occurs mainly in the mitochondria, but there also exists an alternative synthesis route for CDP-diacylglycerol that takes place in the endoplasmic reticulum. This second route may supplement this pathway. All membrane-localized enzymes are coloured dark green in the image. First, dihydroxyacetone phosphate (or glycerone phosphate) from glycolysis is used by the cytosolic enzyme glycerol-3-phosphate dehydrogenase [NAD(+)] to synthesize sn-glycerol 3-phosphate. Second, the mitochondrial outer membrane enzyme glycerol-3-phosphate acyltransferase esterifies an acyl-group to the sn-1 position of sn-glycerol 3-phosphate to form 1-acyl-sn-glycerol 3-phosphate (lysophosphatidic acid or LPA). Third, the enzyme 1-acyl-sn-glycerol-3-phosphate acyltransferase converts LPA into phosphatidic acid (PA or 1,2-diacyl-sn-glycerol 3-phosphate) by esterifying an acyl-group to the sn-2 position of the glycerol backbone. PA is then transferred to the inner mitochondrial membrane to continue cardiolipin synthesis. Fourth, magnesium-dependent phosphatidate cytidylyltransferase catalyzes the conversion of PA into CDP-diacylglycerol. Fifth, CDP-diacylglycerol--glycerol-3-phosphate 3-phosphatidyltransferase synthesizes phosphatidylglycerophosphate (PGP). Sixth, phosphatidylglycerophosphatase and protein-tyrosine phosphatase dephosphorylates PGP to form phosphatidylglycerol (PG). Last, cardiolipin synthase catalyzes the synthesis of cardiolipin by transferring a phosphatidyl group from a second CDP-diacylglycerol to PG. It requires a divalent metal cation cofactor.

## Proteins
Glycerol-3-phosphate dehydrogenase [NAD(+)], cytoplasmic (GPD1, P21695); 1-Acyl-sn-glycerol-3-phosphate acyltransferase epsilon (AGPAT5, Q9NUQ2); Phosphatidate cytidylyltransferase 2 (CDS2, O95674); CDP-diacylglycerol--glycerol-3-phosphate 3-phosphatidyltransferase, mitochondrial (PGS1, Q32NB8); Phosphatidylglycerophosphatase and protein-tyrosine phosphatase 1 (PTPMT1, Q8WUK0); Cardiolipin synthase (CRLS1, Q9UJA2); Glycerol-3-phosphate acyltransferase

## Genes in the diagram
GPAM

## Metabolites
CDP-DG(15:0/15:0); Coenzyme A; Cytidine monophosphate; Cytidine triphosphate; Dihydroxyacetone phosphate; Glycerol 3-phosphate; Hydrogen Ion; LysoPA(15:0/0:0); NAD; NADH; Oleoyl-CoA; PA(15:0/15:0); PG(16:0/16:0); PGP(15:0/15:0); Phosphate; Pyrophosphate; Tetradecanoyl-CoA ; Water

## Reactions among these elements
1. Dihydroxyacetone phosphate + NADH => Glycerol 3-phosphate + NAD; catalyst: Glycerol-3-phosphate dehydrogenase [NAD(+)], cytoplasmic (GPD1)
2. CDP-DG(15:0/15:0) + Glycerol 3-phosphate => PGP(15:0/15:0) + Cytidine monophosphate; catalyst: CDP-diacylglycerol--glycerol-3-phosphate 3-phosphatidyltransferase, mitochondrial

## References
PMID 16678169, PMID 21173190, PMID 22409430, PMID 18238778, PMID 24549054, PMID 7772607, PMID 14702039, PMID 17974005